One subsystem of Lactobacillus pantheris DSM 15945 = JCM 12539 = NBRC 106106 (Tjmoutinho/Lactobacillus), a genome-scale metabolic model of Lacticaseibacillus pantheris DSM 15945 = JCM 12539 = NBRC 106106: 3 reactions and 5 genes.
The model file names no subsystems; reactions are grouped by the subsystem or pathway that their identifiers have in BiGG, VMH, KEGG or MetaCyc, so a group may be only a fragment of its pathway.

1. Sedoheptulose 1,7-bisphosphate D-glyceraldehyde-3-phosphate-lyase, EC 4.1.2.-, 4.1.2.13
   Sedoheptulose 1,7-bisphosphate ⇌ Glycerone-phosphate + D-Erythrose4-phosphate  (cytosol)
   Genes: 1423783_._4_._peg_._1954 or 1423783_._4_._peg_._282

2. Sedoheptulose 1,7-bisphosphate 1-phosphohydrolase, EC 3.1.3.11, 3.1.3.37
   H2O + Sedoheptulose 1,7-bisphosphate → Phosphate + Sedoheptulose7-phosphate  (cytosol)
   Genes: 1423783_._4_._peg_._1479 or 1423783_._4_._peg_._752

3. D-fructose-6-phosphate D-erythrose-4-phosphate-lyase (adding phosphate; acetyl-phosphate-forming), EC 4.1.2.22
   Phosphate + D-fructose-6-phosphate → H2O + Acetylphosphate + D-Erythrose4-phosphate  (cytosol)
   Genes: 1423783_._4_._peg_._2488

Subsystem: Carbon fixation in photosynthetic organisms